One subsystem of Model Exported from COBRA Toolbox (emilpaulitz/PCM), a genome-scale metabolic model of Arabidopsis thaliana: 5 reactions and 3 genes.

1. R11228, EC 1.14.15.17
   H2O, water + Epoxypheophorbide a <=> Red chlorophyll catabolite  (chloroplast)
   Genes: none (spontaneous)

2. primary fluorescent chlorophyll catabolite:ferredoxin oxidoreductase, EC 1.3.7.12
   2 Oxidized ferredoxin + Primary fluorescent chlorophyll catabolite <=> 2 H+, proton + 2 Reduced ferredoxin + Red chlorophyll catabolite  (chloroplast)
   Genes: ACD2 [At4g37000]

3. pheophorbide-a,ferredoxin:oxygen oxidoreductase (biladiene-forming), EC 1.14.15.17
   O2, oxygen + 2 H+, proton + 2 Reduced ferredoxin + Pheophorbide a => 2 Oxidized ferredoxin + Red chlorophyll catabolite  (chloroplast)
   Genes: ACD1 [At3g44880]
   Note: Imported from aragem model, gpr from Uniprot

4. chlorophyllide magnesium-lyase (pheophorbide-forming), EC 4.99.1.10
   4 H+, proton + Chlorophyllide a <=> Magnesium_cation + Pheophorbide a  (chloroplast)
   Genes: AT4G11910 [At4g11910]

5. Transport of primary fluorescent chlorophyll catabolite to rest of the cell
   Primary fluorescent chlorophyll catabolite [chloroplast] => Primary fluorescent chlorophyll catabolite [cytosol]

Subsystem: chlorophyll degradation